Pathway: Microbial metabolism in diverse environments - Pedobacter terrestris AW1-32
KEGG pathway peda01120
Organism: Pedobacter terrestris AW1-32
Genes are placed on KEGG's reference pathway by orthology. The organism may not use every step.
Only part of this genome's gene assignments is listed here.
Class: Pathway map

## Reactions
  Acetyl-CoA <=> Malonyl-CoA. ATP + Acetyl-CoA + HCO3- <=> ADP + Orthophosphate + Malonyl-CoA (R00742, EC 6.4.1.2). Catalysed by acetyl-CoA carboxylase, biotin carboxylase subunit: accC (ACJVDH_14670), accC (ACJVDH_18140); acetyl-CoA carboxylase carboxyl transferase subunit beta: accD (ACJVDH_04580).
  Fumarate <=> (S)-Malate. (S)-Malate <=> Fumarate + H2O (R01082, EC 4.2.1.2). Catalysed by fumarate hydratase, class II: fumC (ACJVDH_00575).
  Succinate <=> Succinyl-CoA. ATP + Succinate + CoA <=> ADP + Orthophosphate + Succinyl-CoA (R00405, EC 6.2.1.5). Catalysed by succinyl-CoA synthetase alpha subunit: sucD (ACJVDH_15690); succinyl-CoA synthetase beta subunit: sucC (ACJVDH_05385).
  3-Phospho-D-glyceroyl phosphate <=> D-Glyceraldehyde 3-phosphate. D-Glyceraldehyde 3-phosphate + Orthophosphate + NAD+ <=> 3-Phospho-D-glyceroyl phosphate + NADH + H+ (R01061, EC 1.2.1.12). Catalysed by glyceraldehyde 3-phosphate dehydrogenase (phosphorylating): gap (ACJVDH_14700).
  D-Glyceraldehyde 3-phosphate <=> Glycerone phosphate (R01015, EC 5.3.1.1). Catalysed by triosephosphate isomerase (TIM): tpiA (ACJVDH_05160).
  Acetate <=> Acetyl-CoA. ATP + Acetate + CoA <=> AMP + Diphosphate + Acetyl-CoA (R00235, EC 6.2.1.1). Catalysed by acetyl-CoA synthetase: acs (ACJVDH_16160).
  L-Aspartate <=> 4-Phospho-L-aspartate. ATP + L-Aspartate <=> ADP + 4-Phospho-L-aspartate (R00480, EC 2.7.2.4). Catalysed by bifunctional aspartokinase / homoserine dehydrogenase 1: thrA (ACJVDH_01520).
  D-Ribulose 5-phosphate + Formaldehyde <=> D-arabino-Hex-3-ulose 6-phosphate (R05338, EC 4.1.2.43). Catalysed by 3-hexulose-6-phosphate synthase: hxlA (ACJVDH_14220).
  D-Fructose 6-phosphate <=> D-Fructose 1,6-bisphosphate. ATP + D-Fructose 6-phosphate <=> ADP + D-Fructose 1,6-bisphosphate (R00756, EC 2.7.1.11). Catalysed by 6-phosphofructokinase 1: pfkA (ACJVDH_14690).
  Sulfate <=> Adenylyl sulfate. ATP + Sulfate <=> Diphosphate + Adenylyl sulfate (R00529, EC 2.7.7.4). Catalysed by sulfate adenylyltransferase subunit 2: cysD (ACJVDH_11595).
  Pyruvate <=> Phosphoenolpyruvate. ATP + Pyruvate <=> ADP + Phosphoenolpyruvate (R00200, EC 2.7.1.40). Catalysed by pyruvate kinase: pyk (ACJVDH_18495).
  Pyruvate <=> Acetyl-CoA. Pyruvate + CoA + NAD+ <=> Acetyl-CoA + CO2 + NADH + H+ (R00209, EC 1.2.1.104). Catalysed by dihydrolipoyl dehydrogenase: lpdA (ACJVDH_12285), lpdA (ACJVDH_17625).
  2-Oxoglutarate <=> Succinyl-CoA. 2-Oxoglutarate + CoA + NAD+ <=> Succinyl-CoA + CO2 + NADH + H+ (R08549, EC 1.2.1.105). Catalysed by dihydrolipoyl dehydrogenase: lpdA; 2-oxoglutarate dehydrogenase E2 component (dihydrolipoamide succinyltransferase): odhB (ACJVDH_01920).
  L-Glutamate <=> L-Glutamyl-tRNA(Glu). tRNA(Glu) + L-Glutamate + ATP <=> L-Glutamyl-tRNA(Glu) + Diphosphate + AMP (R05578, EC 6.1.1.17). Catalysed by glutamyl-tRNA synthetase: gltX (ACJVDH_20610).
  L-Glutamyl-tRNA(Glu) <=> (S)-4-Amino-5-oxopentanoate. L-Glutamyl-tRNA(Glu) + NADPH + H+ <=> (S)-4-Amino-5-oxopentanoate + tRNA(Glu) + NADP+ (R04109, EC 1.2.1.70). Catalysed by glutamyl-tRNA reductase: hemA (ACJVDH_02910).
  2-Phospho-D-glycerate <=> 3-Phospho-D-glycerate (R01518, EC 5.4.2.11). Catalysed by 2,3-bisphosphoglycerate-dependent phosphoglycerate mutase: gpmA (ACJVDH_16405).
  L-Homoserine <=> L-Aspartate 4-semialdehyde. L-Homoserine + NAD+ <=> L-Aspartate 4-semialdehyde + NADH + H+ (R01773, EC 1.1.1.3). Catalysed by bifunctional aspartokinase / homoserine dehydrogenase 1: thrA.
  L-Homoserine <=> L-Aspartate 4-semialdehyde. L-Homoserine + NADP+ <=> L-Aspartate 4-semialdehyde + NADPH + H+ (R01775, EC 1.1.1.3). Catalysed by bifunctional aspartokinase / homoserine dehydrogenase 1: thrA.
  O-Phospho-L-serine <=> 3-Phosphonooxypyruvate. O-Phospho-L-serine + 2-Oxoglutarate <=> 3-Phosphonooxypyruvate + L-Glutamate (R04173, EC 2.6.1.52). Catalysed by phosphoserine aminotransferase: serC (ACJVDH_08670).
  2,3,4,5-Tetrahydrodipicolinate <=> (2S,4S)-4-Hydroxy-2,3,4,5-tetrahydrodipicolinate. 2,3,4,5-Tetrahydrodipicolinate + NAD+ + H2O <=> (2S,4S)-4-Hydroxy-2,3,4,5-tetrahydrodipicolinate + NADH + H+ (R04198, EC 1.17.1.8). Catalysed by 4-hydroxy-tetrahydrodipicolinate reductase: dapB (ACJVDH_15775).
  2,3,4,5-Tetrahydrodipicolinate <=> (2S,4S)-4-Hydroxy-2,3,4,5-tetrahydrodipicolinate. 2,3,4,5-Tetrahydrodipicolinate + NADP+ + H2O <=> (2S,4S)-4-Hydroxy-2,3,4,5-tetrahydrodipicolinate + NADPH + H+ (R04199, EC 1.17.1.8). Catalysed by 4-hydroxy-tetrahydrodipicolinate reductase: dapB.
